One subsystem of Path2Models BMID000000140651, a genome-scale metabolic model of Mycoplasma crocodyli (strain ATCC 51981 / MP145): 20 reactions and 9 genes.
The model assigns no subsystems; reactions are grouped by the KEGG pathway of their KEGG reaction, so a group may be only a fragment of its pathway. Arrows are two-way because the pipeline did not curate directions.

reaction | equation | compartment | EC | gene rule | PMID
5,10-Methylenetetrahydrofolate:dUMP C-methyltransferase | (6R)-5,10-methylenetetrahydrofolate + dUMP <-> dTMP + dihydrofolate(2-) | intracellular | 2.1.1.45 | MCRO_0751 or MetaCyc_GI47_737_MONOMER | -
5,6,7,8-tetrahydrofolate:NAD+ oxidoreductase | H(+) + NADH(2-) + dihydrofolate(2-) <-> (6S)-5,6,7,8-tetrahydrofolate + NAD(+) | intracellular | 1.5.1.3 | MCRO_0750 | -
dihydrofolate:NAD+ oxidoreductase | H(+) + NADH(2-) + folate <-> dihydrofolate(2-) + NAD(+) | intracellular | 1.5.1.3 | MCRO_0750 | -
5,6,7,8-tetrahydrofolate:NADP+ oxidoreductase | H(+) + dihydrofolate(2-) + NADPH <-> NADP(+) + (6S)-5,6,7,8-tetrahydrofolate | intracellular | 1.5.1.3 | MCRO_0750 or MetaCyc_GI47_736_MONOMER | -
dihydrofolate:NADP+ oxidoreductase | H(+) + NADPH + folate <-> dihydrofolate(2-) + NADP(+) | intracellular | 1.5.1.3 | MCRO_0750 | -
5,10-methylenetetrahydrofolate:NADP+ oxidoreductase | (6R)-5,10-methylenetetrahydrofolate + NADP(+) <-> (6R)-5,10-methenyltetrahydrofolate + NADPH | intracellular | 1.5.1.5 | MCRO_0544 or MetaCyc_GI47_533_MONOMER | -
5,10-Methenyltetrahydrofolate 5-hydrolase (decyclizing) | H2O + (6R)-5,10-methenyltetrahydrofolate <-> H(+) + 10-formyltetrahydrofolate(2-) | intracellular | 3.5.4.9, 6.3.4.3 | MCRO_0544 or MetaCyc_GI47_533_MONOMER | -
10-Formyltetrahydrofolate:L-methionyl-tRNA N-formyltransferase | (6S)-5,6,7,8-tetrahydrofolate + N-formylmethionyl-tRNA(fMet) <-> 10-formyltetrahydrofolate(2-) + Met-tRNA(Met) | intracellular | 2.1.2.9 | MCRO_0559 | -
Formate:tetrahydrofolate ligase (ADP-forming) | ATP + formate + (6S)-5,6,7,8-tetrahydrofolate <-> 10-formyltetrahydrofolate(2-) + ADP + phosphate | intracellular | 3.5.4.9, 6.3.4.3 | - | -
10-Formyltetrahydrofolate amidohydrolase | H2O + 10-formyltetrahydrofolate(2-) <-> H(+) + formate + (6S)-5,6,7,8-tetrahydrofolate | intracellular | 3.5.1.10 | - | -
5,10-Methylenetetrahydrofolate:glycine hydroxymethyltransferase | (6R)-5,10-methylenetetrahydrofolate + H2O + glycine <-> L-serine + (6S)-5,6,7,8-tetrahydrofolate | intracellular | 2.1.2.1 | MCRO_0311 or MetaCyc_GI47_307_MONOMER | -
5,6,7,8-tetrahydrofolate:NAD+ oxidoreductase | 2 H(+) + 2 NADH(2-) + folate <-> (6S)-5,6,7,8-tetrahydrofolate + 2 NAD(+) | intracellular | 1.5.1.3 | MCRO_0750 | -
5,10-methylenetetrahydrofolate:NAD+ oxidoreductase | (6R)-5,10-methylenetetrahydrofolate + NAD(+) <-> NADH(2-) + (6R)-5,10-methenyltetrahydrofolate | intracellular | 1.5.1.15, 1.5.1.5 | MCRO_0544 or MetaCyc_GI47_533_MONOMER | -
5-methyltetrahydrofolate:NAD+ oxidoreductase | H(+) + NADH(2-) + (6R)-5,10-methylenetetrahydrofolate <-> 5-methyltetrahydrofolate(2-) + NAD(+) | intracellular | 1.5.1.20 | - | -
Trimethylsulfonium:tetrahydrofolate N-methyltransferase | H(+) + 5-methyltetrahydrofolate(2-) + dimethyl sulfide <-> trimethylsulfonium + (6S)-5,6,7,8-tetrahydrofolate | intracellular | 2.1.1.19 | - | -
5,6,7,8-tetrahydrofolate:NADP+ oxidoreductase | 2 H(+) + 2 NADPH + folate <-> 2 NADP(+) + (6S)-5,6,7,8-tetrahydrofolate | intracellular | 1.5.1.3 | MCRO_0750 | -
5,10-Methylenetetrahydrofolate:D-alanine 2-hydroxymethyltransferase | D-alanine zwitterion + (6R)-5,10-methylenetetrahydrofolate + H2O <-> 2-methylserine zwitterion + (6S)-5,6,7,8-tetrahydrofolate | intracellular | 2.1.2.7 | MCRO_0311 | -
S-aminomethyldihydrolipoylprotein:(6S)-tetrahydrofolate aminomethyltransferase (ammonia-forming) | NH4(+) + dihydrolipoylprotein + (6R)-5,10-methylenetetrahydrofolate <-> (6S)-5,6,7,8-tetrahydrofolate + S(8)-aminomethyldihydrolipoylprotein | intracellular | 2.1.2.10 | MCRO_0311 | -
5-Methyltetrahydrofolate:L-homocysteine S-methyltransferase | L-methionine zwitterion + (6S)-5,6,7,8-tetrahydrofolate <-> homocysteine zwitterion + 5-methyltetrahydrofolate(2-) | intracellular | 2.1.1.13, 2.1.1.14 | - | -
5-methyltetrahydrofolate:ferredoxin oxidoreductase | 2 H(+) + 2 reduced ferredoxin + (6R)-5,10-methylenetetrahydrofolate <-> 2 oxidized ferredoxin + 5-methyltetrahydrofolate(2-) | intracellular | 1.5.7.1 | - | -

Genes: MCRO_0751, MetaCyc_GI47_737_MONOMER, MCRO_0311, MetaCyc_GI47_307_MONOMER, MCRO_0750, MetaCyc_GI47_736_MONOMER, MCRO_0544, MetaCyc_GI47_533_MONOMER, MCRO_0559

Subsystem: One carbon pool by folate